Sulfur cycle - Bradyrhizobium guangdongense
KEGG pathway bgq01320
Organism: Bradyrhizobium guangdongense (Prokaryotes > Bacteria > Alphaproteobacteria > Bradyrhizobium)
Genes are placed on KEGG's reference pathway by orthology. The organism may not use every step.
Class: Pathway map

[Assimilatory sulfate reduction, sulfate => H2S (module M00176, complete in this genome)]
(1) Sulfate => Adenylyl sulfate. ATP + Sulfate <=> Diphosphate + Adenylyl sulfate (R00529, EC 2.7.7.4). Catalysed by bifunctional enzyme CysN/CysC: cysC (X265_06795), cysC (X265_12890); sulfate adenylyltransferase subunit 2: X265_01370, X265_06800, X265_12895.
(2) Adenylyl sulfate => 3'-Phosphoadenylyl sulfate. ATP + Adenylyl sulfate <=> ADP + 3'-Phosphoadenylyl sulfate (R00509, EC 2.7.1.25). Catalysed by bifunctional enzyme CysN/CysC: cysC.
(3) 3'-Phosphoadenylyl sulfate => Sulfite. Thioredoxin + 3'-Phosphoadenylyl sulfate <=> Thioredoxin disulfide + Sulfite + Adenosine 3',5'-bisphosphate (R02021, EC 1.8.4.8). Catalysed by phosphoadenosine phosphosulfate reductase: X265_06825.
(4) Sulfite => Hydrogen sulfide. Hydrogen sulfide + 3 NADP+ + 3 H2O <=> Sulfite + 3 NADPH + 3 H+ (R00858, EC 1.8.1.2). Catalysed by sulfite reductase (NADPH) flavoprotein alpha-component: X265_19670; sulfite reductase (NADPH) hemoprotein beta-component: X265_06815.

[Further reactions]
- Thiosulfate => Sulfate. Thiosulfate + 5 H2O + 8 Ferricytochrome c <=> 2 Sulfate + 8 Ferrocytochrome c + 10 H+ (R10151). Catalysed by L-cysteine S-thiosulfotransferase: soxA (X265_02700), soxA (X265_27200), soxA (X265_34990); L-cysteine S-thiosulfotransferase: soxX (X265_02685), soxX (X265_27185), soxX (X265_34975); S-sulfosulfanyl-L-cysteine sulfohydrolase: soxB (X265_02705), soxB (X265_35000); sulfane dehydrogenase subunit SoxC: soxC (X265_02710), soxC (X265_11880); sulfur-oxidizing protein SoxY: soxY (X265_02690), X265_11270, X265_27190, soxY (X265_34980); sulfur-oxidizing protein SoxZ: soxZ (X265_02695), soxZ (X265_27195), soxZ (X265_34985); S-disulfanyl-L-cysteine oxidoreductase SoxD: X265_02715, X265_11885.
- Hydrogen sulfide => Sulfur. Hydrogen sulfide + 2 Ferricytochrome c <=> Sulfur + 2 Ferrocytochrome c + 2 H+ (R09499, EC 1.8.2.3). Catalysed by sulfide dehydrogenase [flavocytochrome c] flavoprotein chain: X265_27180.
- Hydrogen sulfide => L-Cysteine. O-Acetyl-L-serine + Hydrogen sulfide <=> L-Cysteine + Acetate (R00897, EC 2.5.1.47). Catalysed by cysteine synthase: X265_02795, X265_04710, cysK (X265_12500), X265_18970, cysK (X265_20005).

[Modules complete in this genome]
- Cysteine biosynthesis, serine => cysteine (M00021)
- Assimilatory sulfate reduction, sulfate => H2S (M00176)
- Sulfur oxidation, SOX system, thiosulfate => sulfate (M00595)
